Fatty acid synthesis in Fusobacterium necrophorum subsp funduliforme ATCC 51357
Subsystem of EMBL GEMs Fusobacterium necrophorum subsp funduliforme ATCC 51357, a genome-scale metabolic model of Fusobacterium necrophorum subsp funduliforme ATCC 51357. It holds 3 reactions and 2 genes.
The model file names no subsystems; reactions are grouped by the subsystem or pathway that their identifiers have in BiGG, VMH, KEGG or MetaCyc, so a group may be only a fragment of its pathway.

- Acetyl-CoA + 23 H+ + 8 Malonyl-CoA + 16 NADPH => 8 CO2 + 9 CoA + 7 H2O + 16 NADP+ + Octadecanoate (n-C18:0) in the cytosol. B-ketoacyl synthetase (octadecanoate) (EC 2.3.1.41), encoded by WP_005958414.1 and WP_005958417.1.
- Acetyl-CoA + 22 H+ + 8 Malonyl-CoA + 15 NADPH => 8 CO2 + 9 CoA + 7 H2O + 15 NADP+ + Octadecenoate (n-C18:1) in the cytosol. B-ketoacyl synthetase (n-C18:1), encoded by WP_005958414.1 and WP_005958417.1.
- Acetyl-CoA + 19 H+ + 7 Malonyl-CoA + 13 NADPH => 7 CO2 + 8 CoA + 6 H2O + Hexadecenoate (n-C16:1) + 13 NADP+ in the cytosol. B-ketoacyl synthetase (n-C16:1), encoded by WP_005958414.1 and WP_005958417.1.

Genes: WP_005958414.1, WP_005958417.1